Methionine Metabolism in an organism or community that the file does not name
Subsystem of Pan_Lac_Representatives-Multi (Chrats-Melkonian/mi_cheese), a genome-scale metabolic model of an organism or community that the file does not name. It holds 5 reactions and 4 genes.

- L-Cysteine [C_c] + O Acetyl L homoserine [C_c] => Acetate [C_c] + H+ [C_c] + L-Cystathionine [cytosol]. Metb1 (rev) (EC 2.5.1.48), encoded by OG2142_CHCC6086_00009. Rhea 30931, 30932; KEGG R03217; MetaNetX MNXR95637.
- L-Glutamate [C_c] + 4-Methylthio-2-oxobutanoate [C_c] <=> 2-Oxoglutarate [cytosol] + H+ [C_c] + L-Methionine [C_c]. Methionine transaminase (EC 2.6.1.5, 2.6.1.57), encoded by OG531_CHCC12076_01973. Rhea 25796, 25797; KEGG R07396; MetaNetX MNXR95923.
- H2O [C_c] + L-Methionine [C_c] => Methanethiol [C_c] + 2-Oxobutanoate [C_c] + Ammonium [cytosol]. Methionine g lyase (EC 4.4.1.11), encoded by OG543_CHCC3370_01694. Rhea 23800, 23801; KEGG R00654; MetaNetX MNXR101474.
- L-Homocysteine [cytosol] + 5 Methyltetrahydropteroyltri L glutamate C25H36N8O12 [C_c] => L-Methionine [C_c] + Tetrahydropteroyltri L glutamate C24H34N8O12 [C_c]. 5 methyltetrahydropteroyltriglutamate homocysteine S methyltransferase (EC 2.1.1.14), encoded by OG400_CHCC11877_02368. Rhea 21196, 21197; KEGG R04405; MetaNetX MNXR101555.
- O-Succinyl-L-homoserine [C_c] + L-Cysteine [C_c] => L-Cystathionine [cytosol] + Succinate [cytosol] + H+ [C_c]. O-succinylhomoserine lyase (L-cysteine) (EC 2.5.1.48), encoded by OG2142_CHCC6086_00009. Rhea 20397, 20398; KEGG R03260; MetaNetX MNXR104380.

Genes: OG543_CHCC3370_01694, OG2142_CHCC6086_00009, OG531_CHCC12076_01973, OG400_CHCC11877_02368